EMBL GEMs Pyramidobacter piscolens W5455: Reactions with no subsystem
Organism: Pyramidobacter piscolens W5455
16 reactions and 13 genes.

reaction | equation | compartment | EC | gene rule | PMID
Alcohol dehydrogenase (ethanol, NADP) | Acetaldehyde + H+ + Nicotinamide adenine dinucleotide phosphate - reduced => Ethanol + Nicotinamide adenine dinucleotide phosphate | cytosol | 1.1.1.71 | WP_009164945.1 | -
Alcohol dehydrogenase (propanol) | Nicotinamide adenine dinucleotide + 1-Propanol <=> H+ + Nicotinamide adenine dinucleotide - reduced + Propanal | cytosol | 1.1.1.202 | WP_009164511.1 | -
Cysteine transaminase irreversible | L-Glutamate + Mercaptopyruvate => 2-Oxoglutarate + L-Cysteine | cytosol | 2.6.1.3 | WP_009165442.1 or WP_009165607.1 | -
Cysteine lyase (nadph) | L-Cysteine + H+ + Nicotinamide adenine dinucleotide phosphate - reduced => L-Alanine + Hydrogen sulfide + Nicotinamide adenine dinucleotide phosphate | cytosol | - | WP_009164391.1 | -
Biomass reaction | 0.000215957 10-Formyltetrahydrofolate + 0.497466 L-Alanine + 0.000215957 S-Adenosyl-L-methionine + 0.286451 L-Arginine + 0.233442 L-Asparagine + 0.233442 L-Aspartate + 52.4155 ATP + 0.00504062 Calcium + 0.00504062 Chloride + 0.000557809 Coenzyme A + 9.68419e-05 Co2+ + 0.129292 CTP + 0.000686609 Cu2+ + 0.0886878 L-Cysteine + 0.0253397 DATP + 0.0261638 DCTP + 0.0261638 DGTP + 0.0253397 DTTP + 0.000215957 Flavin adenine dinucleotide oxidized + 0.00650293 Fe2+ + 0.00756142 Fe3+ + 0.254849 L-Glutamine + 0.254849 L-Glutamate + 0.59329 Glycine + 0.208303 GTP + 47.0666 H2O + 0.0917461 L-Histidine + 0.281354 L-Isoleucine + 0.189029 Potassium + 0.436303 L-Leucine + 0.332324 L-Lysine + 0.148832 L-Methionine + 0.00840103 Magnesium + 0.000215957 5,10-Methylenetetrahydrofolate + 0.000669178 Mn2+ + 9.68419e-05 Menaquinol 8 + 0.00177318 Nicotinamide adenine dinucleotide + 0.000432883 Nicotinamide adenine dinucleotide phosphate + 0.179414 L-Phenylalanine + 0.214074 L-Proline + 0.000215957 Pyridoxal 5'-phosphate + 0.000215957 Riboflavin + 0.208977 L-Serine + 0.004201 Sulfate + 0.000215957 5,6,7,8-Tetrahydrofolate + 0.000215957 Thiamine diphosphate + 0.245675 L-Threonine + 0.0550478 L-Tryptophan + 0.133541 L-Tyrosine + 0.0968419 Undecaprenyl-diphospho-N-acetylmuramoyl-(N-acetylglucosamine)-L-ala-D-glu-meso-2,6-diaminopimeloyl-D-ala-D-ala + 0.139553 UTP + 0.409798 L-Valine + 0.000330231 Zinc => 52.2462 ADP + 52.2462 H+ + 52.242 Phosphate + 0.749462 Diphosphate | cytosol | - | - | -
SCYSSL | 2 Reduced glutathione + S-Sulfo-L-cysteine <=> L-Cysteine + Oxidized glutathione + H+ + Sulfite | cytosol | - | - | -
Sulfite reductase (ferredoxin dependent) | 8 H+ + Sulfite + 3 Ferredoxin (reduced form 4:2) => 3 H2O + Hydrogen sulfide + 3 Ferredoxin (oxidized form 4:2) | cytosol | - | - | -
Pyruvate synthase | Coenzyme A + Pyruvate + Ferredoxin (oxidized form 4:2) <=> Acetyl-CoA + CO2 + H+ + Ferredoxin (reduced form 4:2) | cytosol | - | nifJ [WP_009166018_1] | -
Hydroxymethylglutaryl CoA synthase (ir) | Acetoacetyl-CoA + Acetyl-CoA + H2O => Coenzyme A + H+ + Hydroxymethylglutaryl CoA | cytosol | 2.3.3.10 | - | -
Ferredoxin : nadp reductase | H+ + Nicotinamide adenine dinucleotide - reduced + 2 Nicotinamide adenine dinucleotide phosphate + Ferredoxin (reduced form 4:2) => Nicotinamide adenine dinucleotide + 2 Nicotinamide adenine dinucleotide phosphate - reduced + Ferredoxin (oxidized form 4:2) | cytosol | - | WP_009166113.1 | -
Cystathionine b synthase | L-Homocysteine + L-Serine => H2O + L Cystathionine | cytosol | - | - | -
Cystathionine g lyase | H2O + L Cystathionine => 2-Oxobutanoate + L-Cysteine + Ammonium | cytosol | - | WP_009165601.1 | -
IMP cyclohydrolase | 5-Formamido-1-(5-phospho-D-ribosyl)imidazole-4-carboxamide => H2O + IMP | cytosol | 3.5.4.10 | WP_009164880.1 | -
NADH oxidase | H+ + Nicotinamide adenine dinucleotide - reduced + O2 => Hydrogen peroxide + Nicotinamide adenine dinucleotide | cytosol | 1.6.3.3 | MWL86_RS06520 [WP_009164558_1] and MWL86_RS06525 [WP_009164559_1] | -
Phosphoglycerate kinase | 3-Phospho-D-glyceroyl phosphate + ADP <=> 3-Phospho-D-glycerate + ATP | cytosol | - | WP_009165334.1 | -
Phosphoglycerate mutase | 3-Phospho-D-glycerate <=> D-Glycerate 2-phosphate | cytosol | 5.4.2.12 | MWL86_RS08340 [WP_009164318_1] | -